One subsystem of mmc1iAF (jimkell/mostSandbox), a genome-scale metabolic model of an organism or community that the file does not name: 15 reactions and 11 genes.

1. FMNH2-dependent monooxygenase (sulfoacetate)
   Oxygen_O2 + flavin_mononucleotide reduced_C17H22N4O9P + Sulfoacetate_C2H2O5S -> H2O_H2O + Glyoxylate_C2HO3 + FMN_C17H20N4O9P + Sulfite_HO3S  (cytosol)
   Genes: MUY_00971

2. glutathione hydralase (periplasmic), EC 2.3.2.2
   H2O_H2O + Glutathione_C10H16N3O6S <-> L Glutamate + Cys Gly  (cytosol)
   Genes: (MUY_01429) or (MUY_02638) or (MUY_04324)

3. (5-Glutamyl)-peptide:amino-acid 5-glutamyltransferase, EC 2.3.2.2
   L Glutamate + 3 Cyano L alanine <-> H2O_H2O + gamma Glutamyl beta cyanoalanine  (cytosol)
   Genes: MUY_01429

4. (5-Glutamyl)-peptide:amino-acid 5-glutamyltransferase, EC 2.3.2.2
   H2O_H2O + Leukotriene C4 <-> L Glutamate + Leukotriene D4  (cytosol)
   Genes: MUY_01429

5. hydrogen-sulfide:NADP+ oxidoreductase, EC 1.8.1.2
   3 NADPH_C21H27N7O17P3 + 4 H+_H + Sulfite_HO3S -> 3 H2O_H2O + 3 NADP+_C21H26N7O17P3 + Hydrogen sulfide  (cytosol)
   Genes: MUY_01367 and MUY_01366

6. FMN-dependent monooxygenase (hexanesulfonate)
   Oxygen_O2 + flavin_mononucleotide reduced_C17H22N4O9P + hexanesulfonate_C6H13O3S -> H2O_H2O + FMN_C17H20N4O9P + Sulfite_HO3S + hexanal_C6H12O  (cytosol)
   Genes: MUY_00971

7. Glutathione:hydrogen-peroxide oxidoreductase, EC 1.11.1.9
   H2O2_H2O2 + 2 Glutathione_C10H16N3O6S -> 2 H2O_H2O + Glutathione disulfide  (cytosol)
   Genes: MUY_02391

8. ATP:sulfate adenylyltransferase, EC 2.7.7.4
   ATP_C10H13N5O13P3 + Sulfate_O4S + H+_H <-> Pyrophosphate_H2O7P2 + Adenylyl sulfate  (cytosol)
   Genes: MUY_01790

9. ATP:adenylylsulfate 3'-phosphotransferase, EC 2.7.1.25
   ATP_C10H13N5O13P3 + Adenylyl sulfate <-> ADP_C10H13N5O10P2 + 3' Phosphoadenylyl sulfate  (cytosol)
   Genes: MUY_01791

10. APSPTi, EC 1.8.4.10
   Adenylyl sulfate + trdrd_C6H9NO2R2S2 -> AMP_C10H13N5O7P + Sulfite_HO3S + trdox_C6H7NO2R2S2  (cytosol)
   Genes: (MUY_01788) or (MUY_02193)

11. FMNH2-dependent monooxygenase (methanesulfonate), EC 1.14.14.34
   Oxygen_O2 + flavin_mononucleotide reduced_C17H22N4O9P + Methanesulfonic acid -> H2O_H2O + FMN_C17H20N4O9P + Formaldehyde_CH2O + Sulfite_HO3S  (cytosol)
   Genes: MUY_00971

12. FMN-dependent monooxygenase (taurine), EC 1.14.14.5
   Oxygen_O2 + Taurine_C2H7NO3S + flavin_mononucleotide reduced_C17H22N4O9P -> H2O_H2O + FMN_C17H20N4O9P + Sulfite_HO3S + Aminoacetaldehyde_C2H6NO  (cytosol)
   Genes: MUY_00971

13. FMNH2-dependent monooxygenase, EC 1.14.14.5
   Oxygen_O2 + flavin_mononucleotide reduced_C17H22N4O9P + 2 Hydroxyethanesulfonate -> H2O_H2O + FMN_C17H20N4O9P + Sulfite_HO3S + Glycolaldehyde_C2H4O2  (cytosol)
   Genes: MUY_00971

14. FMNH2-dependent monooxygenase (ethanesulfonate)
   Oxygen_O2 + flavin_mononucleotide reduced_C17H22N4O9P + ethanesulfonate_C2H5O3S -> H2O_H2O + FMN_C17H20N4O9P + Acetaldehyde_C2H4O + Sulfite_HO3S  (cytosol)
   Genes: MUY_00971

15. FMNH2-dependent monooxygenase (butanesulfonate), EC 1.14.14.5
   Oxygen_O2 + flavin_mononucleotide reduced_C17H22N4O9P + butanesulfonate_C4H9O3S -> H2O_H2O + FMN_C17H20N4O9P + Sulfite_HO3S + Butanal_C4H8O  (cytosol)
   Genes: MUY_00971

Genes: MUY_00971, MUY_02391, MUY_01790, MUY_01429, MUY_02638, MUY_04324, MUY_01791, MUY_01367, MUY_01366, MUY_01788, MUY_02193

Subsystem: Sulfur Metabolism